One subsystem of Model Exported from COBRA Toolbox (emilpaulitz/PCM), a genome-scale metabolic model of Arabidopsis thaliana: 3 reactions and 1 gene.

1. 5'-Deoxyadenosine phosphorylase
   Orthophosphate + 2 H+, proton + 5'-Deoxyadenosine -> Adenine + 5-Deoxyribose-1-phosphate  (chloroplast)
   Genes: AT5G53850 [At5g53850]

2. D-5-Deoxyribose 1-phosphate isomerase
   5-Deoxyribose-1-phosphate -> 5-Deoxy-D-ribulose 1-phosphate  (chloroplast)
   Genes: AT5G53850 [At5g53850]

3. 5-deoxy-D-ribulose 1-phosphate acetaldehyde-lyase (glycerone-phosphate-forming), EC 4.1.2.62
   5-Deoxy-D-ribulose 1-phosphate <-> 2 H+, proton + Dihydroxyacetone phosphate + Acetaldehyde  (chloroplast)
   Genes: AT5G53850 [At5g53850]
   Rhea 61300, 61301; KEGG R12612; MetaNetX MNXR171636

Subsystem: 5'-Deoxyadenosine salvage